Cardiolipin Biosynthesis CL(14:1(11Z)/14:1(11Z)/16:1(11Z)/28:0) (SMP0008565, PW009423)

Organism: Saccharomyces cerevisiae
Category: Metabolic

Reactions and transport:
1. Hydrogen Ion + Glycerone phosphate + NADPH => NADP + Glycerol 3-phosphate
2. (2E)-Hexadecenoyl-CoA + Glycerol 3-phosphate => Coenzyme A + 1-palmitoylglycerol 3-phosphate; catalysed by Glycerol-3-phosphate O-acyltransferase (GPT2, SCT1)
3. Palmityl-CoA + 1-palmitoylglycerol 3-phosphate => Coenzyme A + PA(14:1(11Z)/14:1(11Z)); catalysed by oleoyl-CoA: lysophosphatidate acyltransferase (LOA1, ALE1, TGL4, SLC1, TGL5)
4. Transport: PA(14:1(11Z)/14:1(11Z)) [Mitochondrial Outer Membrane] => PA(14:1(11Z)/14:1(11Z)) [Inner Membrane]; transporter: Ups1/Mdm35p heterodimer (UPS1, MDM35)
5. Transport: PA(14:1(11Z)/14:1(11Z)) [Endoplasmic Reticulum] => PA(14:1(11Z)/14:1(11Z)) [Mitochondrial Outer Membrane]; transporter: ERMES COMPLEX (MMM1, MDM12, MDM10, MDM34)
6. Cytidine triphosphate + PA(14:1(11Z)/14:1(11Z)) + Hydrogen Ion => Pyrophosphate + CDP-DG(14:1(11Z)/14:1(11Z)); catalysed by Phosphatidate cytidylyltransferase (CDS1, TAM41); EC 2.7.7.41
7. CDP-DG(14:1(11Z)/14:1(11Z)) + Glycerol 3-phosphate => Cytidine monophosphate + PGP(16:0/16:0) + Hydrogen Ion; catalysed by CDP-diacylglycerol--glycerol-3-phosphate 3-phosphatidyltransferase (PGS1); EC 2.7.8.5
8. Water + PGP(16:0/16:0) => PG(16:0/16:0) + Phosphate; catalysed by Phosphatidylglycerophosphatase GEP4, mitochondrial (GEP4); EC 3.1.3.27
9. PG(16:0/16:0) + CDP-DG(16:1(11Z)/28:0) => Cytidine monophosphate + Hydrogen Ion + CL(14:1(11Z)/14:1(11Z)/16:1(11Z)/28:0); catalysed by Cardiolipin synthase (CMP-forming) (CRD1); EC 2.7.8.41
10. CL(14:1(11Z)/14:1(11Z)/16:1(11Z)/28:0) => CL(14:1(11Z)/14:1(11Z)/16:1(11Z)/28:0) (the change is not specified)
11. CL(14:1(11Z)/14:1(11Z)/16:1(11Z)/28:0) => 1-MLCL(0:0/16:0/16:0/16:0); catalysed by lipase Cldp1 (CENPK1137D_3078)
12. 1-MLCL(0:0/16:0/16:0/16:0) => 2-MLCL(16:0/16:0/16:0/0:0)
13. 2-MLCL(16:0/16:0/16:0/0:0) => 2-MLCL(16:0/16:0/16:0/0:0) (the change is not specified)
14. 2-MLCL(16:0/16:0/16:0/0:0) => CL(14:1(11Z)/14:1(11Z)/16:1(11Z)/28:0); catalysed by transacylase Taz1p (CENPK1137D_1833)

Proteins:
Glycerol-3-phosphate O-acyltransferase 2 (GPT2, P36148); Glycerol-3-phosphate O-acyltransferase 1 (SCT1, P32784); acyl-CoA:lyso-phospholipid acyltransferase (ALE1, Q08548); Probable 1-acyl-sn-glycerol-3-phosphate acyltransferase (SLC1, P33333); Lipase 4 (TGL4, P36165); Lysophosphatidic acid:oleoyl-CoA acyltransferase 1 (LOA1, Q06508); Lipase 5 (TGL5, Q12043); CDP-diacylglycerol--glycerol-3-phosphate 3-phosphatidyltransferase (PGS1, P25578); Phosphatidate cytidylyltransferase, mitochondrial (TAM41, P53230); Phosphatidylglycerophosphatase GEP4, mitochondrial (GEP4, P38812); Protein UPS1, mitochondrial (UPS1, Q05776); Mitochondrial distribution and morphology protein 34 (MDM34, P53083); Phosphatidate cytidylyltransferase (CDS1, P38221); Mitochondrial distribution and morphology protein 35 (MDM35, O60200); Maintenance of mitochondrial morphology protein 1 (MMM1, P41800); Mitochondrial distribution and morphology protein 10 (MDM10, P18409); Mitochondrial distribution and morphology protein 12 (MDM12, Q92328); Cardiolipin synthase (CMP-forming) (CRD1, Q07560); lipase Cldp1 (CENPK1137D_3078, N1P9W4); transacylase Taz1p (CENPK1137D_1833, N1NWI7)

Metabolites:
(2E)-Hexadecenoyl-CoA; 1-MLCL(0:0/16:0/16:0/16:0); 1-palmitoylglycerol 3-phosphate; 2-MLCL(16:0/16:0/16:0/0:0); CDP-DG(14:1(11Z)/14:1(11Z)); CDP-DG(16:1(11Z)/28:0); CL(14:1(11Z)/14:1(11Z)/16:1(11Z)/28:0); Coenzyme A; Cytidine monophosphate; Cytidine triphosphate; Glycerol 3-phosphate; Glycerone phosphate; Hydrogen Ion; NADP; NADPH; PA(14:1(11Z)/14:1(11Z)); PG(16:0/16:0); PGP(16:0/16:0); Palmityl-CoA; Phosphate; Pyrophosphate; Water

Description:
The biosynthesis of cardiolipin (CL) begins in the endoplasmic reticulum. Glycerone phosphate interacts with an NADPH resulting in the release of NADP and glycerol 3-phosphate. Glycerol 3-phosphate reacts with glycerol-3-phosphate O-acyltransferase resulting in the release of 1-acyl-sn-glycerol 3-phosphate (lysophosphatidic acid or LysoPA). The resulting compound reacts with an acyl-CoA via lysophosphatidate acyltransferase, resulting in the release of a phosphatidic acid (PA or 1,2-diacyl-sn-glycerol 3-phosphate). Phosphatidic acid is transported to the mitochondrial outer membrane. Once in, it gets transported into the mitochondrial inner membrane. The phosphatidic acid reacts with cytidine triphosphate through a phosphatidate cytidyltransferase resulting in the release of a CDP-diacylglycerol (CDP-DG). The resulting compound reacts with a glycerol 3-phosphate through a CDP-diacylglycerol-glycerol-3-phosphate 3-phosphatidyltransferase resulting in the release of cytidine monophosphate and phosphatidylglycerophosphate (PGP). PGP reacts with phosphatidylglycerophosphatase GEP4 resulting in the release of phosphatidylglycerol (PG). PG reacts with a CDP-DG through a cardiolipin synthase resulting in the release of CL and cytidine monophosphate. Cardiolipin remodelling begins with the removal of an acyl chain to form 1-monolysocardiolipin (1-MLCL) via the lipase Cld1p. This is followed by the enzyme Taz1p transferring an acyl chain from a phospholipid (e.g. phosphatidylcholine) to reform cardiolipin.